Pathway: Streptomycin biosynthesis - Helicobacter pylori Lithuania75
KEGG pathway hph00521
Organism: Helicobacter pylori Lithuania75 (Prokaryotes > Bacteria > Campylobacterota > Helicobacter)
The steps and any description are KEGG's general ones. This genome's genes are matched to them by orthology.
Class: Metabolism > Biosynthesis of other secondary metabolites

Streptomycin is an aminocyclitol-aminoglycoside antibiotic produced by Streptomyces griseus. Streptomycin consists of aminocyclitol (streptidine), 6-deoxyhexose (streptose), and N-methyl-L-glucosamine moieties, which are formed by independent biosynthetic pathways. All of the moieties are derived from D-glucose. The streptidine moiety is synthesized via myo-inositol, which is then oxidized at C-1 and transaminated to give scyllo-inosamine. After phosphorylation, the compound is transamidinated by arginine. The same procedure is repeated at the C-3 position. The streptose moiety is made from D-glucose via a dTDP-glucose pathway. The exact biosynthetic route for the N-methyl-L-glucosamine moiety is unknown, though the biosynthetic gene cluster have been proposed.

Reactions
D-Glucose 1-phosphate <=> D-Glucose 6-phosphate (R08639, EC 5.4.2.2). Catalysed by phosphomannomutase / phosphoglucomutase: HPLT_06405.
D-Glucose => D-Glucose 6-phosphate. ATP + D-Glucose <=> ADP + D-Glucose 6-phosphate (R00299, EC 2.7.1.2). Catalysed by glucokinase: glk (HPLT_05460).
